1321780.0 (lanl/friendlyNets): Nicotinate and nicotinamide metabolism
Organism: Mitsuokella sp. oral taxon 131
13 reactions and 13 genes.
The model file names no subsystems; reactions are grouped by the subsystem or pathway that their identifiers have in BiGG, VMH, KEGG or MetaCyc, so a group may be only a fragment of its pathway.

1. NAD+ phosphohydrolase (rxn00076_c0), EC 3.6.1.22, 3.6.1.9
   H2O + NAD → AMP + 2 H+ + Nicotinamide ribonucleotide  (cytosol)
   Genes: ERL05216.1

2. Nicotinamide ribonucleotide phosphohydrolase (rxn01670_c0), EC 3.1.3.5
   H2O + Nicotinamide ribonucleotide → N-Ribosylnicotinamide + Phosphate  (cytosol)
   Genes: ERL05209.1

3. N-Ribosylnicotinamide:orthophosphate ribosyltransferase (rxn01646_c0), EC 2.4.2.1
   Phosphate + N-Ribosylnicotinamide ⇌ H+ + Nicotinamide + Ribose 1-phosphate  (cytosol)
   Genes: ERL25233.1 or ERL04482.1

4. Nicotinamide amidohydrolase (rxn00938_c0), EC 3.5.1.19, 3.5.1.4
   Nicotinamide + H2O → Niacin + NH3  (cytosol)
   Genes: ERL04103.1

5. nicotinic acid mononucleotide pyrophosphorylase (rxn08981_c0), EC 2.4.2.11, 6.3.4.21
   H2O + ATP + PRPP + Niacin → ADP + Phosphate + PPi + H+ + Nicotinate ribonucleotide  (cytosol)
   Genes: ERL05235.1

6. Nicotinate D-ribonucleotide phosphohydrolase (rxn02400_c0), EC 3.1.3.5
   Nicotinate ribonucleotide + H2O → Nicotinate D-ribonucleoside + Phosphate  (cytosol)
   Genes: ERL05209.1 or ERL25198.1 or ERL25124.1 or ERL25445.1

7. Nicotinate D-ribonucleoside:orthophosphate ribosyltransferase (rxn01647_c0), EC 2.4.2.1
   Phosphate + Nicotinate D-ribonucleoside ⇌ H+ + Niacin + Ribose 1-phosphate  (cytosol)
   Genes: ERL25233.1

8. Nicotinate D-ribonucleotide:diphosphate phosphoribosyltransferase (rxn01265_c0), EC 2.4.2.11
   PPi + Nicotinate ribonucleotide ⇌ PRPP + Niacin  (cytosol)
   Genes: ERL05235.1

9. Nicotinamide-D-ribonucleotide amidohydrolase (rxn01669_c0), EC 3.5.1.42
   H2O + Nicotinamide ribonucleotide ⇌ NH3 + Nicotinate ribonucleotide  (cytosol)
   Genes: ERL03404.1

10. ATP:nicotinamide-nucleotide adenylyltransferase (rxn02155_c0), EC 2.7.7.1, 2.7.7.18
   ATP + Nicotinate ribonucleotide ⇌ Deamido-NAD + PPi  (cytosol)
   Genes: ERL03396.1

11. deamido-NAD+:ammonia ligase (AMP-forming) (rxn00138_c0), EC 6.3.1.5, 6.3.5.1
   ATP + NH3 + Deamido-NAD → NAD + PPi + AMP + 2 H+  (cytosol)
   Genes: ERL25014.1

12. ATP:nicotinamide-nucleotide adenylyltransferase (rxn00105_c0), EC 2.7.7.1, 2.7.7.18
   ATP + Nicotinamide ribonucleotide → NAD + PPi  (cytosol)
   Genes: ERL03396.1

13. ATP:NAD+ 2'-phosphotransferase (rxn00077_c0), EC 2.7.1.23
   ATP + NAD → NADP + ADP + H+  (cytosol)
   Genes: ERL05182.1

Genes: ERL05209.1, ERL25198.1, ERL25124.1, ERL25445.1, ERL03404.1, ERL04103.1, ERL03396.1, ERL25233.1, ERL04482.1, ERL05235.1, ERL05216.1, ERL05182.1, ERL25014.1